# beta-Alanine metabolism - Sphingopyxis sp. OPL5
KEGG pathway spog00410
Organism: Sphingopyxis sp. OPL5 (Prokaryotes > Bacteria > Alphaproteobacteria > Sphingopyxis)
Genes are placed on KEGG's reference pathway by orthology. The organism may not use every step.
Only part of this genome's gene assignments is listed here.
Class: Metabolism > Metabolism of other amino acids

[Reactions]
* 3-Oxopropanoate => Acetyl-CoA. 3-Oxopropanoate + CoA + NAD+ <=> Acetyl-CoA + CO2 + NADH + H+ (R00705, EC 1.2.1.18, 1.2.1.27). Catalysed by malonate-semialdehyde dehydrogenase (acetylating) / methylmalonate-semialdehyde dehydrogenase: EEB18_011120.
* 3-Oxopropanoate => Acetyl-CoA. 3-Oxopropanoate + CoA + NADP+ <=> Acetyl-CoA + CO2 + NADPH + H+ (R00706, EC 1.2.1.18). Catalysed by malonate-semialdehyde dehydrogenase (acetylating) / methylmalonate-semialdehyde dehydrogenase: EEB18_011120.
* 3-Aminopropanal => beta-Alanine. 3-Aminopropanal + NAD+ + H2O <=> beta-Alanine + NADH + H+ (R00904, EC 1.2.1.3). Catalysed by aldehyde dehydrogenase (NAD+): EEB18_020010.
* 4-Aminobutyraldehyde => 4-Aminobutanoate. 4-Aminobutyraldehyde + NAD+ + H2O <=> 4-Aminobutanoate + NADH + H+ (R02549, EC 1.2.1.3). Catalysed by aldehyde dehydrogenase (NAD+): EEB18_020010.
